Organism: Homo sapiens
Type: transporter
EC: 7.6.2.1
Location: Cell membrane; Multi-pass membrane protein
General function: Involved in ATP binding
Specific function: Mediates ATP-dependent export of organic anions and drugs from the cytoplasm. Hydrolyzes ATP with low efficiency. Human MDR3 is not capable of conferring drug resistance. Mediates the translocation of phosphatidylcholine across the canalicular membrane of the hepatocyte
Domains: ABC_tran (PF00005), ABC_membrane (PF00664)

Associated metabolites:
PC(16:0/16:0); PC(18:1(9Z)/18:1(9Z)); PC(14:0/14:0); PC(14:0/14:1(9Z)); PC(14:0/15:0); PC(14:0/16:0); PC(14:0/16:1(9Z)); PC(14:0/18:0); PC(14:0/18:1(11Z)); PC(14:0/18:1(9Z)); PC(14:0/18:2(9Z,12Z)); PC(14:0/18:3(6Z,9Z,12Z)); PC(14:0/18:3(9Z,12Z,15Z)); PC(14:0/18:4(6Z,9Z,12Z,15Z)); PC(14:0/20:0); PC(14:0/20:1(11Z)); PC(14:0/20:2(11Z,14Z)); PC(14:0/20:3(5Z,8Z,11Z)); PC(14:0/20:3(8Z,11Z,14Z)); PC(14:0/20:4(5Z,8Z,11Z,14Z)); PC(14:0/20:4(8Z,11Z,14Z,17Z)); PC(14:0/20:5(5Z,8Z,11Z,14Z,17Z)); PC(14:0/22:0); PC(14:0/22:1(13Z)); PC(14:0/22:2(13Z,16Z)); PC(14:0/22:4(7Z,10Z,13Z,16Z)); PC(14:0/22:5(4Z,7Z,10Z,13Z,16Z)); PC(14:0/22:5(7Z,10Z,13Z,16Z,19Z)); PC(14:0/22:6(4Z,7Z,10Z,13Z,16Z,19Z)); PC(14:0/24:0); PC(14:0/24:1(15Z)); PC(14:0/P-16:0); PC(14:0/P-18:0); PC(14:0/P-18:1(11Z)); PC(14:0/P-18:1(9Z)); PC(14:1(9Z)/14:0); PC(14:1(9Z)/14:1(9Z)); PC(14:1(9Z)/15:0); PC(14:1(9Z)/16:0); PC(14:1(9Z)/16:1(9Z)); PC(14:1(9Z)/18:0); PC(14:1(9Z)/18:1(11Z)); PC(14:1(9Z)/18:1(9Z)); PC(14:1(9Z)/18:2(9Z,12Z)); PC(14:1(9Z)/18:3(6Z,9Z,12Z)); PC(14:1(9Z)/18:3(9Z,12Z,15Z)); PC(14:1(9Z)/18:4(6Z,9Z,12Z,15Z)); PC(14:1(9Z)/20:0); PC(14:1(9Z)/20:1(11Z)); PC(14:1(9Z)/20:2(11Z,14Z)); PC(14:1(9Z)/20:3(5Z,8Z,11Z)); PC(14:1(9Z)/20:3(8Z,11Z,14Z)); PC(14:1(9Z)/20:4(5Z,8Z,11Z,14Z)); PC(14:1(9Z)/20:4(8Z,11Z,14Z,17Z)); PC(14:1(9Z)/20:5(5Z,8Z,11Z,14Z,17Z)); PC(14:1(9Z)/22:0); PC(14:1(9Z)/22:1(13Z)); PC(14:1(9Z)/22:2(13Z,16Z)); PC(14:1(9Z)/22:4(7Z,10Z,13Z,16Z)); PC(14:1(9Z)/22:5(4Z,7Z,10Z,13Z,16Z)); PC(14:1(9Z)/22:5(7Z,10Z,13Z,16Z,19Z)); PC(14:1(9Z)/22:6(4Z,7Z,10Z,13Z,16Z,19Z)); PC(14:1(9Z)/24:0); PC(14:1(9Z)/24:1(15Z)); PC(14:1(9Z)/P-16:0); PC(14:1(9Z)/P-18:0); PC(14:1(9Z)/P-18:1(11Z)); PC(14:1(9Z)/P-18:1(9Z)); PC(15:0/14:0); PC(15:0/14:1(9Z)); PC(15:0/15:0); PC(15:0/16:0); PC(15:0/16:1(9Z)); PC(15:0/18:0); PC(15:0/18:1(11Z)); PC(15:0/18:1(9Z)); PC(15:0/18:2(9Z,12Z)); PC(15:0/18:3(6Z,9Z,12Z)); PC(15:0/18:3(9Z,12Z,15Z)); PC(15:0/18:4(6Z,9Z,12Z,15Z)); PC(15:0/20:0); PC(15:0/20:1(11Z)); PC(15:0/20:2(11Z,14Z)); PC(15:0/20:3(5Z,8Z,11Z)); PC(15:0/20:3(8Z,11Z,14Z)); PC(15:0/20:4(5Z,8Z,11Z,14Z)); PC(15:0/20:4(8Z,11Z,14Z,17Z)); PC(15:0/20:5(5Z,8Z,11Z,14Z,17Z)); PC(15:0/22:1(13Z)); PC(15:0/22:0); PC(15:0/22:2(13Z,16Z)); PC(15:0/22:4(7Z,10Z,13Z,16Z)); PC(15:0/22:5(4Z,7Z,10Z,13Z,16Z)); PC(15:0/22:5(7Z,10Z,13Z,16Z,19Z)); PC(15:0/22:6(4Z,7Z,10Z,13Z,16Z,19Z)); PC(15:0/24:0); PC(15:0/24:1(15Z)); PC(15:0/P-16:0); PC(15:0/P-18:0); PC(15:0/P-18:1(11Z)); PC(15:0/P-18:1(9Z)); PC(16:0/14:0); PC(16:0/14:1(9Z)); PC(16:0/15:0); PC(16:0/16:1(9Z)); PC(16:0/18:0); PC(16:0/18:1(11Z)); PC(16:0/18:1(9Z)); PC(16:0/18:2(9Z,12Z)); PC(16:0/18:3(6Z,9Z,12Z)); PC(16:0/18:3(9Z,12Z,15Z)); PC(16:0/18:4(6Z,9Z,12Z,15Z)); PC(16:0/20:0); PC(16:0/20:1(11Z)); PC(16:0/20:2(11Z,14Z)); PC(16:0/20:3(5Z,8Z,11Z)); PC(16:0/20:3(8Z,11Z,14Z)); PC(16:0/20:4(5Z,8Z,11Z,14Z)); PC(16:0/20:4(8Z,11Z,14Z,17Z)); PC(16:0/20:5(5Z,8Z,11Z,14Z,17Z)); PC(16:0/22:0); PC(16:0/22:1(13Z)); PC(16:0/22:2(13Z,16Z)); PC(16:0/22:4(7Z,10Z,13Z,16Z)); PC(16:0/22:5(4Z,7Z,10Z,13Z,16Z)); PC(16:0/22:5(7Z,10Z,13Z,16Z,19Z)); PC(16:0/22:6(4Z,7Z,10Z,13Z,16Z,19Z)); PC(16:0/24:0); PC(16:0/24:1(15Z)); PC(16:0/P-16:0); PC(16:0/P-18:0); PC(16:0/P-18:1(11Z)); PC(16:0/P-18:1(9Z)); PC(16:1(9Z)/14:0); PC(16:1(9Z)/14:1(9Z)); PC(16:1(9Z)/15:0); PC(16:1(9Z)/16:0); PC(16:1(9Z)/16:1(9Z)); PC(16:1(9Z)/18:0); PC(16:1(9Z)/18:1(11Z)); PC(16:1(9Z)/18:1(9Z)); PC(16:1(9Z)/18:2(9Z,12Z)); PC(16:1(9Z)/18:3(6Z,9Z,12Z)); PC(16:1(9Z)/18:3(9Z,12Z,15Z)); PC(16:1(9Z)/18:4(6Z,9Z,12Z,15Z)); PC(16:1(9Z)/20:0); PC(16:1(9Z)/20:1(11Z)); PC(16:1(9Z)/20:2(11Z,14Z)); PC(16:1(9Z)/20:3(5Z,8Z,11Z)); PC(16:1(9Z)/20:3(8Z,11Z,14Z)); PC(16:1(9Z)/20:4(5Z,8Z,11Z,14Z)); PC(16:1(9Z)/20:4(8Z,11Z,14Z,17Z)); PC(16:1(9Z)/20:5(5Z,8Z,11Z,14Z,17Z)); PC(16:1(9Z)/22:0); PC(16:1(9Z)/22:1(13Z)); PC(16:1(9Z)/22:2(13Z,16Z)); PC(16:1(9Z)/22:4(7Z,10Z,13Z,16Z)); PC(16:1(9Z)/22:5(4Z,7Z,10Z,13Z,16Z)); PC(16:1(9Z)/22:6(4Z,7Z,10Z,13Z,16Z,19Z)); PC(16:1(9Z)/22:5(7Z,10Z,13Z,16Z,19Z)); PC(16:1(9Z)/24:0); PC(16:1(9Z)/24:1(15Z)); PC(16:1(9Z)/P-16:0); PC(16:1(9Z)/P-18:0); PC(16:1(9Z)/P-18:1(11Z)); PC(16:1(9Z)/P-18:1(9Z)); PC(18:0/14:0); PC(18:0/14:1(9Z)); PC(18:0/15:0); PC(18:0/16:0); PC(18:0/16:1(9Z)); PC(18:0/18:0); PC(18:0/18:1(11Z)); PC(18:0/18:1(9Z)); PC(18:0/18:2(9Z,12Z)); PC(18:0/18:3(6Z,9Z,12Z)); PC(18:0/18:3(9Z,12Z,15Z)); PC(18:0/18:4(6Z,9Z,12Z,15Z)); PC(18:0/20:0); PC(18:0/20:1(11Z)); PC(18:0/20:2(11Z,14Z)); PC(18:0/20:3(5Z,8Z,11Z)); PC(18:0/20:3(8Z,11Z,14Z)); PC(18:0/20:4(5Z,8Z,11Z,14Z)); PC(18:0/20:4(8Z,11Z,14Z,17Z)); PC(18:0/20:5(5Z,8Z,11Z,14Z,17Z)); PC(18:0/22:0); PC(18:0/22:1(13Z)); PC(18:0/22:2(13Z,16Z)); PC(18:0/22:4(7Z,10Z,13Z,16Z)); PC(18:0/22:5(4Z,7Z,10Z,13Z,16Z)); PC(18:0/22:5(7Z,10Z,13Z,16Z,19Z)); PC(18:0/22:6(4Z,7Z,10Z,13Z,16Z,19Z)); PC(18:0/24:0); PC(18:0/24:1(15Z)); PC(18:0/P-16:0); PC(18:0/P-18:0); PC(18:0/P-18:1(11Z)); PC(18:0/P-18:1(9Z)); PC(18:1(11Z)/14:0); PC(18:1(11Z)/14:1(9Z)); PC(18:1(11Z)/15:0); PC(18:1(11Z)/16:0); PC(18:1(11Z)/16:1(9Z)); PC(18:1(11Z)/18:0); PC(18:1(11Z)/18:1(11Z)); PC(18:1(11Z)/18:1(9Z)); PC(18:1(11Z)/18:2(9Z,12Z)); PC(18:1(11Z)/18:3(6Z,9Z,12Z)); PC(18:1(11Z)/18:3(9Z,12Z,15Z)); PC(18:1(11Z)/18:4(6Z,9Z,12Z,15Z)); PC(18:1(11Z)/20:0); PC(18:1(11Z)/20:1(11Z)); PC(18:1(11Z)/20:2(11Z,14Z)); PC(18:1(11Z)/20:3(5Z,8Z,11Z)); PC(18:1(11Z)/20:3(8Z,11Z,14Z)); PC(18:1(11Z)/20:4(5Z,8Z,11Z,14Z)); PC(18:1(11Z)/20:4(8Z,11Z,14Z,17Z)); PC(18:1(11Z)/20:5(5Z,8Z,11Z,14Z,17Z)); PC(18:1(11Z)/22:0); PC(18:1(11Z)/22:1(13Z)); PC(18:1(11Z)/22:2(13Z,16Z)); PC(18:1(11Z)/22:4(7Z,10Z,13Z,16Z)); PC(18:1(11Z)/22:5(4Z,7Z,10Z,13Z,16Z)); PC(18:1(11Z)/22:5(7Z,10Z,13Z,16Z,19Z)); PC(18:1(11Z)/22:6(4Z,7Z,10Z,13Z,16Z,19Z)); PC(18:1(11Z)/24:0); PC(18:1(11Z)/24:1(15Z)); PC(18:1(11Z)/P-16:0); PC(18:1(11Z)/P-18:0); PC(18:1(11Z)/P-18:1(11Z)); PC(18:1(11Z)/P-18:1(9Z)); PC(18:1(9Z)/14:0); PC(18:1(9Z)/14:1(9Z)); PC(18:1(9Z)/15:0); PC(18:1(9Z)/16:0); PC(18:1(9Z)/16:1(9Z)); PC(18:1(9Z)/18:0); PC(18:1(9Z)/18:1(11Z)); PC(18:1(9Z)/18:2(9Z,12Z)); PC(18:1(9Z)/18:3(6Z,9Z,12Z)); PC(18:1(9Z)/18:3(9Z,12Z,15Z)); PC(18:1(9Z)/18:4(6Z,9Z,12Z,15Z)); PC(18:1(9Z)/20:0); PC(18:1(9Z)/20:1(11Z)); PC(18:1(9Z)/20:2(11Z,14Z)); PC(18:1(9Z)/20:3(5Z,8Z,11Z)); PC(18:1(9Z)/20:3(8Z,11Z,14Z)); PC(18:1(9Z)/20:4(5Z,8Z,11Z,14Z)); PC(18:1(9Z)/20:4(8Z,11Z,14Z,17Z)); PC(18:1(9Z)/20:5(5Z,8Z,11Z,14Z,17Z)); PC(18:1(9Z)/22:0); PC(18:1(9Z)/22:1(13Z)); PC(18:1(9Z)/22:2(13Z,16Z)); PC(18:1(9Z)/22:4(7Z,10Z,13Z,16Z)); PC(18:1(9Z)/22:5(4Z,7Z,10Z,13Z,16Z)); PC(18:1(9Z)/22:5(7Z,10Z,13Z,16Z,19Z)); PC(18:1(9Z)/22:6(4Z,7Z,10Z,13Z,16Z,19Z)); PC(18:1(9Z)/24:0); PC(18:1(9Z)/24:1(15Z)); PC(18:1(9Z)/P-16:0); PC(18:1(9Z)/P-18:0); PC(18:1(9Z)/P-18:1(11Z)); PC(18:1(9Z)/P-18:1(9Z)); PC(18:2(9Z,12Z)/14:0); PC(18:2(9Z,12Z)/14:1(9Z)); PC(18:2(9Z,12Z)/15:0); PC(18:2(9Z,12Z)/16:0); PC(18:2(9Z,12Z)/16:1(9Z)); PC(18:2(9Z,12Z)/18:0); PC(18:2(9Z,12Z)/18:1(11Z)); PC(18:2(9Z,12Z)/18:1(9Z)); PC(18:2(9Z,12Z)/18:2(9Z,12Z)); PC(18:2(9Z,12Z)/20:3(5Z,8Z,11Z)); PC(18:2(9Z,12Z)/18:3(6Z,9Z,12Z)); PC(18:2(9Z,12Z)/18:3(9Z,12Z,15Z)); PC(18:2(9Z,12Z)/18:4(6Z,9Z,12Z,15Z)); PC(18:2(9Z,12Z)/20:0); PC(18:2(9Z,12Z)/20:1(11Z)); PC(18:2(9Z,12Z)/20:2(11Z,14Z)); PC(18:2(9Z,12Z)/20:3(8Z,11Z,14Z)); PC(18:2(9Z,12Z)/20:4(5Z,8Z,11Z,14Z)); PC(18:2(9Z,12Z)/20:4(8Z,11Z,14Z,17Z)); PC(18:2(9Z,12Z)/20:5(5Z,8Z,11Z,14Z,17Z)); PC(18:2(9Z,12Z)/22:0); PC(18:2(9Z,12Z)/22:1(13Z)); PC(18:2(9Z,12Z)/22:2(13Z,16Z)); PC(18:2(9Z,12Z)/22:4(7Z,10Z,13Z,16Z)); PC(18:2(9Z,12Z)/22:5(4Z,7Z,10Z,13Z,16Z)); PC(18:2(9Z,12Z)/22:5(7Z,10Z,13Z,16Z,19Z)); PC(18:2(9Z,12Z)/22:6(4Z,7Z,10Z,13Z,16Z,19Z)); PC(18:2(9Z,12Z)/24:0); PC(18:2(9Z,12Z)/24:1(15Z)); PC(18:2(9Z,12Z)/P-16:0); PC(18:2(9Z,12Z)/P-18:0); PC(18:2(9Z,12Z)/P-18:1(11Z)); PC(18:2(9Z,12Z)/P-18:1(9Z)); PC(18:3(6Z,9Z,12Z)/14:0); PC(18:3(6Z,9Z,12Z)/14:1(9Z)); PC(18:3(6Z,9Z,12Z)/15:0); PC(18:3(6Z,9Z,12Z)/16:0); PC(18:3(6Z,9Z,12Z)/16:1(9Z)); PC(18:3(6Z,9Z,12Z)/18:0); PC(18:3(6Z,9Z,12Z)/18:1(11Z)); PC(18:3(6Z,9Z,12Z)/18:1(9Z)); PC(18:3(6Z,9Z,12Z)/18:2(9Z,12Z)); PC(18:3(6Z,9Z,12Z)/18:3(6Z,9Z,12Z)); PC(18:3(6Z,9Z,12Z)/18:3(9Z,12Z,15Z)); PC(18:3(6Z,9Z,12Z)/18:4(6Z,9Z,12Z,15Z)); PC(18:3(6Z,9Z,12Z)/20:0); PC(18:3(6Z,9Z,12Z)/20:1(11Z)); PC(18:3(6Z,9Z,12Z)/20:2(11Z,14Z)); PC(18:3(6Z,9Z,12Z)/20:3(5Z,8Z,11Z)); PC(18:3(6Z,9Z,12Z)/20:3(8Z,11Z,14Z)); PC(18:3(6Z,9Z,12Z)/20:4(5Z,8Z,11Z,14Z)); PC(18:3(6Z,9Z,12Z)/20:4(8Z,11Z,14Z,17Z)); PC(18:3(6Z,9Z,12Z)/20:5(5Z,8Z,11Z,14Z,17Z)); PC(18:3(6Z,9Z,12Z)/22:0); PC(18:3(6Z,9Z,12Z)/22:1(13Z)); PC(18:3(6Z,9Z,12Z)/22:2(13Z,16Z)); PC(18:3(6Z,9Z,12Z)/22:4(7Z,10Z,13Z,16Z)); PC(18:3(6Z,9Z,12Z)/22:5(4Z,7Z,10Z,13Z,16Z)); PC(18:3(6Z,9Z,12Z)/22:5(7Z,10Z,13Z,16Z,19Z)); PC(18:3(6Z,9Z,12Z)/22:6(4Z,7Z,10Z,13Z,16Z,19Z)); PC(18:3(6Z,9Z,12Z)/24:0); PC(18:3(6Z,9Z,12Z)/24:1(15Z)); PC(18:3(6Z,9Z,12Z)/P-16:0); PC(18:3(6Z,9Z,12Z)/P-18:0); PC(18:3(6Z,9Z,12Z)/P-18:1(11Z)); PC(18:3(6Z,9Z,12Z)/P-18:1(9Z)); PC(18:3(9Z,12Z,15Z)/14:0); PC(18:3(9Z,12Z,15Z)/14:1(9Z)); PC(18:3(9Z,12Z,15Z)/15:0); PC(18:3(9Z,12Z,15Z)/16:0); PC(18:3(9Z,12Z,15Z)/16:1(9Z)); PC(18:3(9Z,12Z,15Z)/18:0); PC(18:3(9Z,12Z,15Z)/18:1(11Z)); PC(18:3(9Z,12Z,15Z)/18:1(9Z)); PC(18:3(9Z,12Z,15Z)/18:2(9Z,12Z)); PC(18:3(9Z,12Z,15Z)/18:3(6Z,9Z,12Z)); PC(18:3(9Z,12Z,15Z)/18:3(9Z,12Z,15Z)); PC(18:3(9Z,12Z,15Z)/18:4(6Z,9Z,12Z,15Z)); PC(18:3(9Z,12Z,15Z)/20:0); PC(18:3(9Z,12Z,15Z)/20:1(11Z)); PC(18:3(9Z,12Z,15Z)/20:2(11Z,14Z)); PC(18:3(9Z,12Z,15Z)/20:3(5Z,8Z,11Z)); PC(18:3(9Z,12Z,15Z)/20:3(8Z,11Z,14Z)); PC(18:3(9Z,12Z,15Z)/20:4(5Z,8Z,11Z,14Z)); PC(18:3(9Z,12Z,15Z)/20:4(8Z,11Z,14Z,17Z)); PC(18:3(9Z,12Z,15Z)/20:5(5Z,8Z,11Z,14Z,17Z)); PC(18:3(9Z,12Z,15Z)/22:0); PC(18:3(9Z,12Z,15Z)/22:1(13Z)); PC(18:3(9Z,12Z,15Z)/22:2(13Z,16Z)); PC(18:3(9Z,12Z,15Z)/22:4(7Z,10Z,13Z,16Z)); PC(18:3(9Z,12Z,15Z)/22:5(4Z,7Z,10Z,13Z,16Z)); PC(18:3(9Z,12Z,15Z)/22:5(7Z,10Z,13Z,16Z,19Z)); PC(18:3(9Z,12Z,15Z)/22:6(4Z,7Z,10Z,13Z,16Z,19Z)); PC(18:3(9Z,12Z,15Z)/24:0); PC(18:3(9Z,12Z,15Z)/24:1(15Z)); PC(18:3(9Z,12Z,15Z)/P-16:0); PC(18:3(9Z,12Z,15Z)/P-18:0); PC(18:3(9Z,12Z,15Z)/P-18:1(11Z)); PC(18:3(9Z,12Z,15Z)/P-18:1(9Z)); PC(18:4(6Z,9Z,12Z,15Z)/14:0); PC(18:4(6Z,9Z,12Z,15Z)/14:1(9Z)); PC(18:4(6Z,9Z,12Z,15Z)/15:0); PC(18:4(6Z,9Z,12Z,15Z)/16:0); PC(18:4(6Z,9Z,12Z,15Z)/16:1(9Z)); PC(18:4(6Z,9Z,12Z,15Z)/18:0); PC(18:4(6Z,9Z,12Z,15Z)/18:1(11Z)); PC(18:4(6Z,9Z,12Z,15Z)/18:1(9Z)); PC(18:4(6Z,9Z,12Z,15Z)/18:2(9Z,12Z)); PC(18:4(6Z,9Z,12Z,15Z)/18:3(6Z,9Z,12Z)); PC(18:4(6Z,9Z,12Z,15Z)/18:3(9Z,12Z,15Z)); PC(18:4(6Z,9Z,12Z,15Z)/18:4(6Z,9Z,12Z,15Z)); PC(18:4(6Z,9Z,12Z,15Z)/20:0); PC(18:4(6Z,9Z,12Z,15Z)/20:1(11Z)); PC(18:4(6Z,9Z,12Z,15Z)/20:2(11Z,14Z)); PC(18:4(6Z,9Z,12Z,15Z)/20:3(5Z,8Z,11Z)); PC(18:4(6Z,9Z,12Z,15Z)/20:3(8Z,11Z,14Z)); PC(18:4(6Z,9Z,12Z,15Z)/20:4(5Z,8Z,11Z,14Z)); PC(18:4(6Z,9Z,12Z,15Z)/20:4(8Z,11Z,14Z,17Z)); PC(18:4(6Z,9Z,12Z,15Z)/20:5(5Z,8Z,11Z,14Z,17Z)); PC(18:4(6Z,9Z,12Z,15Z)/22:0); PC(18:4(6Z,9Z,12Z,15Z)/22:1(13Z)); PC(18:4(6Z,9Z,12Z,15Z)/22:2(13Z,16Z)); PC(18:4(6Z,9Z,12Z,15Z)/22:4(7Z,10Z,13Z,16Z)); PC(18:4(6Z,9Z,12Z,15Z)/22:5(4Z,7Z,10Z,13Z,16Z)); PC(18:4(6Z,9Z,12Z,15Z)/22:5(7Z,10Z,13Z,16Z,19Z)); PC(18:4(6Z,9Z,12Z,15Z)/22:6(4Z,7Z,10Z,13Z,16Z,19Z)); PC(18:4(6Z,9Z,12Z,15Z)/24:0); PC(18:4(6Z,9Z,12Z,15Z)/24:1(15Z)); PC(18:4(6Z,9Z,12Z,15Z)/P-16:0); PC(18:4(6Z,9Z,12Z,15Z)/P-18:0); PC(18:4(6Z,9Z,12Z,15Z)/P-18:1(11Z)); PC(18:4(6Z,9Z,12Z,15Z)/P-18:1(9Z)); PC(20:0/14:0); PC(20:0/14:1(9Z)); PC(20:0/15:0); PC(20:0/16:0); PC(20:0/16:1(9Z)); PC(20:0/18:0); PC(20:0/18:1(11Z)); PC(20:0/18:1(9Z)); PC(20:0/18:2(9Z,12Z)); PC(20:0/18:3(6Z,9Z,12Z)); PC(20:0/18:3(9Z,12Z,15Z)); PC(20:0/18:4(6Z,9Z,12Z,15Z)); PC(20:0/20:0); PC(20:0/20:1(11Z)); PC(20:0/20:2(11Z,14Z)); PC(20:0/20:3(5Z,8Z,11Z)); PC(20:0/20:3(8Z,11Z,14Z)); PC(20:0/20:4(5Z,8Z,11Z,14Z)); PC(20:0/20:4(8Z,11Z,14Z,17Z)); PC(20:0/20:5(5Z,8Z,11Z,14Z,17Z)); PC(20:0/22:0); PC(20:0/22:1(13Z)); PC(20:0/22:2(13Z,16Z)); PC(20:0/22:4(7Z,10Z,13Z,16Z)); PC(20:0/22:5(4Z,7Z,10Z,13Z,16Z)); PC(20:0/22:5(7Z,10Z,13Z,16Z,19Z)); PC(20:0/22:6(4Z,7Z,10Z,13Z,16Z,19Z)); PC(20:0/24:0); PC(20:0/24:1(15Z)); PC(20:0/P-16:0); PC(20:0/P-18:0); PC(20:0/P-18:1(11Z)); PC(20:0/P-18:1(9Z)); PC(20:1(11Z)/14:0); PC(20:1(11Z)/14:1(9Z)); PC(20:1(11Z)/15:0); PC(20:1(11Z)/16:0); PC(20:1(11Z)/16:1(9Z)); PC(20:1(11Z)/18:0); PC(20:1(11Z)/18:1(11Z)); PC(20:1(11Z)/18:1(9Z)); PC(20:1(11Z)/18:2(9Z,12Z)); PC(20:1(11Z)/18:3(6Z,9Z,12Z)); PC(20:1(11Z)/18:3(9Z,12Z,15Z)); PC(20:1(11Z)/18:4(6Z,9Z,12Z,15Z)); PC(20:1(11Z)/20:0); PC(20:1(11Z)/20:1(11Z)); PC(20:1(11Z)/20:2(11Z,14Z)); PC(20:1(11Z)/20:3(5Z,8Z,11Z)); PC(20:1(11Z)/20:3(8Z,11Z,14Z)); PC(20:1(11Z)/20:4(5Z,8Z,11Z,14Z)); PC(20:1(11Z)/20:4(8Z,11Z,14Z,17Z)); PC(20:1(11Z)/20:5(5Z,8Z,11Z,14Z,17Z)); PC(20:1(11Z)/22:0); PC(20:1(11Z)/22:1(13Z)); PC(20:1(11Z)/22:2(13Z,16Z)); PC(20:1(11Z)/22:4(7Z,10Z,13Z,16Z)); PC(20:1(11Z)/22:5(4Z,7Z,10Z,13Z,16Z)); PC(20:1(11Z)/22:5(7Z,10Z,13Z,16Z,19Z)); PC(20:1(11Z)/22:6(4Z,7Z,10Z,13Z,16Z,19Z)); PC(20:1(11Z)/24:0); PC(20:1(11Z)/24:1(15Z)); PC(20:1(11Z)/P-16:0); PC(20:1(11Z)/P-18:0); PC(20:1(11Z)/P-18:1(11Z)); PC(20:1(11Z)/P-18:1(9Z)); PC(20:2(11Z,14Z)/14:0); PC(20:2(11Z,14Z)/14:1(9Z)); PC(20:2(11Z,14Z)/15:0); PC(20:2(11Z,14Z)/16:0); PC(20:2(11Z,14Z)/16:1(9Z)); PC(20:2(11Z,14Z)/18:0); PC(20:2(11Z,14Z)/18:1(11Z)); PC(20:2(11Z,14Z)/18:1(9Z)); PC(20:2(11Z,14Z)/18:2(9Z,12Z)); PC(20:2(11Z,14Z)/18:3(6Z,9Z,12Z)); PC(20:2(11Z,14Z)/18:3(9Z,12Z,15Z)); PC(20:2(11Z,14Z)/18:4(6Z,9Z,12Z,15Z)); PC(20:2(11Z,14Z)/20:0); PC(20:2(11Z,14Z)/20:1(11Z)); PC(20:2(11Z,14Z)/20:2(11Z,14Z)); PC(20:2(11Z,14Z)/20:3(5Z,8Z,11Z)); PC(20:2(11Z,14Z)/20:3(8Z,11Z,14Z)); PC(20:2(11Z,14Z)/20:4(5Z,8Z,11Z,14Z)); PC(20:2(11Z,14Z)/20:4(8Z,11Z,14Z,17Z)); PC(20:2(11Z,14Z)/20:5(5Z,8Z,11Z,14Z,17Z)); PC(20:2(11Z,14Z)/22:0); PC(20:2(11Z,14Z)/22:1(13Z)); PC(20:2(11Z,14Z)/22:2(13Z,16Z)); PC(20:2(11Z,14Z)/22:4(7Z,10Z,13Z,16Z)); PC(20:2(11Z,14Z)/22:5(4Z,7Z,10Z,13Z,16Z)); PC(20:2(11Z,14Z)/22:5(7Z,10Z,13Z,16Z,19Z)); PC(20:2(11Z,14Z)/22:6(4Z,7Z,10Z,13Z,16Z,19Z)); PC(20:2(11Z,14Z)/24:0); PC(20:2(11Z,14Z)/24:1(15Z)); PC(20:2(11Z,14Z)/P-16:0); PC(20:2(11Z,14Z)/P-18:0); PC(20:2(11Z,14Z)/P-18:1(11Z)); PC(20:2(11Z,14Z)/P-18:1(9Z)); PC(20:3(5Z,8Z,11Z)/14:0); PC(20:3(5Z,8Z,11Z)/14:1(9Z)); PC(20:3(5Z,8Z,11Z)/15:0); PC(20:3(5Z,8Z,11Z)/16:0); PC(20:3(5Z,8Z,11Z)/16:1(9Z)); PC(20:3(5Z,8Z,11Z)/18:0); PC(20:3(5Z,8Z,11Z)/18:1(11Z)); PC(20:3(5Z,8Z,11Z)/18:1(9Z)); PC(20:3(5Z,8Z,11Z)/18:2(9Z,12Z)); PC(20:3(5Z,8Z,11Z)/18:3(6Z,9Z,12Z)); PC(20:3(5Z,8Z,11Z)/18:3(9Z,12Z,15Z)); PC(20:3(5Z,8Z,11Z)/18:4(6Z,9Z,12Z,15Z)); PC(20:3(5Z,8Z,11Z)/20:0); PC(20:3(5Z,8Z,11Z)/20:1(11Z)); PC(20:3(5Z,8Z,11Z)/20:2(11Z,14Z)); PC(20:3(5Z,8Z,11Z)/20:3(5Z,8Z,11Z)); PC(20:3(5Z,8Z,11Z)/20:3(8Z,11Z,14Z)); PC(20:3(5Z,8Z,11Z)/20:4(5Z,8Z,11Z,14Z)); PC(20:3(5Z,8Z,11Z)/20:4(8Z,11Z,14Z,17Z)); PC(20:3(5Z,8Z,11Z)/20:5(5Z,8Z,11Z,14Z,17Z)); PC(20:3(5Z,8Z,11Z)/22:0); PC(20:3(5Z,8Z,11Z)/22:1(13Z)); PC(20:3(5Z,8Z,11Z)/22:2(13Z,16Z)); PC(20:3(5Z,8Z,11Z)/22:4(7Z,10Z,13Z,16Z)); PC(20:3(5Z,8Z,11Z)/22:5(4Z,7Z,10Z,13Z,16Z)); PC(20:3(5Z,8Z,11Z)/22:5(7Z,10Z,13Z,16Z,19Z)); PC(20:3(5Z,8Z,11Z)/22:6(4Z,7Z,10Z,13Z,16Z,19Z)); PC(20:3(5Z,8Z,11Z)/24:0); PC(20:3(5Z,8Z,11Z)/24:1(15Z)); PC(20:3(5Z,8Z,11Z)/P-16:0); PC(20:3(5Z,8Z,11Z)/P-18:0); PC(20:3(5Z,8Z,11Z)/P-18:1(11Z)); PC(20:3(5Z,8Z,11Z)/P-18:1(9Z)); PC(20:3(8Z,11Z,14Z)/14:0); PC(20:3(8Z,11Z,14Z)/14:1(9Z)); PC(20:3(8Z,11Z,14Z)/15:0); PC(20:3(8Z,11Z,14Z)/16:0); PC(20:3(8Z,11Z,14Z)/16:1(9Z)); PC(20:3(8Z,11Z,14Z)/18:0); PC(20:3(8Z,11Z,14Z)/18:1(11Z)); PC(20:3(8Z,11Z,14Z)/18:1(9Z)); PC(20:3(8Z,11Z,14Z)/18:2(9Z,12Z)); PC(20:3(8Z,11Z,14Z)/18:3(6Z,9Z,12Z)); PC(20:3(8Z,11Z,14Z)/18:3(9Z,12Z,15Z)); PC(20:3(8Z,11Z,14Z)/18:4(6Z,9Z,12Z,15Z)); PC(20:3(8Z,11Z,14Z)/20:0); PC(20:3(8Z,11Z,14Z)/20:2(11Z,14Z)); PC(20:3(8Z,11Z,14Z)/20:3(5Z,8Z,11Z)); PC(20:3(8Z,11Z,14Z)/20:3(8Z,11Z,14Z)); PC(20:3(8Z,11Z,14Z)/20:4(5Z,8Z,11Z,14Z)); PC(20:3(8Z,11Z,14Z)/20:4(8Z,11Z,14Z,17Z)); PC(20:3(8Z,11Z,14Z)/20:5(5Z,8Z,11Z,14Z,17Z)); PC(20:3(8Z,11Z,14Z)/22:0); PC(20:3(8Z,11Z,14Z)/22:1(13Z)); PC(20:3(8Z,11Z,14Z)/22:2(13Z,16Z)); PC(20:3(8Z,11Z,14Z)/22:4(7Z,10Z,13Z,16Z)); PC(20:3(8Z,11Z,14Z)/22:5(4Z,7Z,10Z,13Z,16Z)); PC(20:3(8Z,11Z,14Z)/22:5(7Z,10Z,13Z,16Z,19Z)); PC(20:3(8Z,11Z,14Z)/22:6(4Z,7Z,10Z,13Z,16Z,19Z)); PC(20:3(8Z,11Z,14Z)/24:0); PC(20:3(8Z,11Z,14Z)/24:1(15Z)); PC(20:3(8Z,11Z,14Z)/P-16:0); PC(20:3(8Z,11Z,14Z)/P-18:0); PC(20:3(8Z,11Z,14Z)/P-18:1(11Z)); PC(20:3(8Z,11Z,14Z)/P-18:1(9Z)); PC(20:4(5Z,8Z,11Z,14Z)/14:0); PC(20:4(5Z,8Z,11Z,14Z)/14:1(9Z)); PC(20:4(5Z,8Z,11Z,14Z)/15:0); PC(20:4(5Z,8Z,11Z,14Z)/16:0); PC(20:4(5Z,8Z,11Z,14Z)/16:1(9Z)); PC(20:4(5Z,8Z,11Z,14Z)/18:0); PC(20:4(5Z,8Z,11Z,14Z)/18:1(11Z)); PC(20:4(5Z,8Z,11Z,14Z)/18:1(9Z)); PC(20:4(5Z,8Z,11Z,14Z)/18:2(9Z,12Z)); PC(20:4(5Z,8Z,11Z,14Z)/18:3(6Z,9Z,12Z)); PC(20:4(5Z,8Z,11Z,14Z)/18:3(9Z,12Z,15Z)); PC(20:4(5Z,8Z,11Z,14Z)/18:4(6Z,9Z,12Z,15Z)); PC(20:4(5Z,8Z,11Z,14Z)/20:0); PC(20:4(5Z,8Z,11Z,14Z)/20:1(11Z)); PC(20:4(5Z,8Z,11Z,14Z)/20:2(11Z,14Z)); PC(20:4(5Z,8Z,11Z,14Z)/20:3(5Z,8Z,11Z)); PC(20:4(5Z,8Z,11Z,14Z)/20:3(8Z,11Z,14Z)); PC(20:4(5Z,8Z,11Z,14Z)/20:4(5Z,8Z,11Z,14Z)); PC(20:4(5Z,8Z,11Z,14Z)/20:4(8Z,11Z,14Z,17Z)); PC(20:4(5Z,8Z,11Z,14Z)/20:5(5Z,8Z,11Z,14Z,17Z)); PC(20:4(5Z,8Z,11Z,14Z)/22:0); PC(20:4(5Z,8Z,11Z,14Z)/22:1(13Z)); PC(20:4(5Z,8Z,11Z,14Z)/22:2(13Z,16Z)); PC(20:4(5Z,8Z,11Z,14Z)/22:4(7Z,10Z,13Z,16Z)); PC(20:4(5Z,8Z,11Z,14Z)/22:5(4Z,7Z,10Z,13Z,16Z)); PC(20:4(5Z,8Z,11Z,14Z)/22:5(7Z,10Z,13Z,16Z,19Z)); PC(20:4(5Z,8Z,11Z,14Z)/22:6(4Z,7Z,10Z,13Z,16Z,19Z)); PC(20:4(5Z,8Z,11Z,14Z)/24:0); PC(20:4(5Z,8Z,11Z,14Z)/24:1(15Z)); PC(20:4(5Z,8Z,11Z,14Z)/P-16:0); PC(20:4(5Z,8Z,11Z,14Z)/P-18:0); PC(20:4(5Z,8Z,11Z,14Z)/P-18:1(11Z)); PC(20:4(5Z,8Z,11Z,14Z)/P-18:1(9Z)); PC(20:4(8Z,11Z,14Z,17Z)/14:0); PC(20:4(8Z,11Z,14Z,17Z)/14:1(9Z)); PC(20:4(8Z,11Z,14Z,17Z)/15:0); PC(20:4(8Z,11Z,14Z,17Z)/16:0); PC(20:4(8Z,11Z,14Z,17Z)/16:1(9Z)); PC(20:4(8Z,11Z,14Z,17Z)/18:0); PC(20:4(8Z,11Z,14Z,17Z)/18:1(11Z)); PC(20:4(8Z,11Z,14Z,17Z)/18:1(9Z)); PC(20:4(8Z,11Z,14Z,17Z)/18:2(9Z,12Z)); PC(20:4(8Z,11Z,14Z,17Z)/18:3(6Z,9Z,12Z)); PC(20:4(8Z,11Z,14Z,17Z)/18:3(9Z,12Z,15Z)); PC(20:4(8Z,11Z,14Z,17Z)/18:4(6Z,9Z,12Z,15Z)); PC(20:4(8Z,11Z,14Z,17Z)/20:0); PC(20:4(8Z,11Z,14Z,17Z)/20:1(11Z)); PC(20:4(8Z,11Z,14Z,17Z)/20:2(11Z,14Z)); PC(20:4(8Z,11Z,14Z,17Z)/20:3(5Z,8Z,11Z)); PC(20:4(8Z,11Z,14Z,17Z)/20:3(8Z,11Z,14Z)); PC(20:4(8Z,11Z,14Z,17Z)/20:4(5Z,8Z,11Z,14Z)); PC(20:4(8Z,11Z,14Z,17Z)/20:4(8Z,11Z,14Z,17Z)); PC(20:4(8Z,11Z,14Z,17Z)/20:5(5Z,8Z,11Z,14Z,17Z)); PC(20:4(8Z,11Z,14Z,17Z)/22:0); PC(20:4(8Z,11Z,14Z,17Z)/22:1(13Z)); PC(20:4(8Z,11Z,14Z,17Z)/22:2(13Z,16Z)); PC(20:4(8Z,11Z,14Z,17Z)/22:4(7Z,10Z,13Z,16Z)); PC(20:4(8Z,11Z,14Z,17Z)/22:5(4Z,7Z,10Z,13Z,16Z)); PC(20:4(8Z,11Z,14Z,17Z)/22:5(7Z,10Z,13Z,16Z,19Z)); PC(20:4(8Z,11Z,14Z,17Z)/22:6(4Z,7Z,10Z,13Z,16Z,19Z)); PC(20:4(8Z,11Z,14Z,17Z)/24:0); PC(20:4(8Z,11Z,14Z,17Z)/24:1(15Z)); PC(20:4(8Z,11Z,14Z,17Z)/P-16:0); PC(20:4(8Z,11Z,14Z,17Z)/P-18:0); PC(20:4(8Z,11Z,14Z,17Z)/P-18:1(11Z)); PC(20:4(8Z,11Z,14Z,17Z)/P-18:1(9Z)); PC(20:5(5Z,8Z,11Z,14Z,17Z)/14:0); PC(20:5(5Z,8Z,11Z,14Z,17Z)/14:1(9Z)); PC(20:5(5Z,8Z,11Z,14Z,17Z)/15:0); PC(20:5(5Z,8Z,11Z,14Z,17Z)/16:0); PC(20:5(5Z,8Z,11Z,14Z,17Z)/16:1(9Z)); PC(20:5(5Z,8Z,11Z,14Z,17Z)/18:0); PC(20:5(5Z,8Z,11Z,14Z,17Z)/18:1(11Z)); PC(20:5(5Z,8Z,11Z,14Z,17Z)/18:1(9Z)); PC(20:5(5Z,8Z,11Z,14Z,17Z)/18:2(9Z,12Z)); PC(20:5(5Z,8Z,11Z,14Z,17Z)/18:3(6Z,9Z,12Z)); PC(20:5(5Z,8Z,11Z,14Z,17Z)/18:3(9Z,12Z,15Z)); PC(20:5(5Z,8Z,11Z,14Z,17Z)/18:4(6Z,9Z,12Z,15Z)); PC(20:5(5Z,8Z,11Z,14Z,17Z)/20:0); PC(20:5(5Z,8Z,11Z,14Z,17Z)/20:1(11Z)); PC(20:5(5Z,8Z,11Z,14Z,17Z)/20:2(11Z,14Z)); PC(20:5(5Z,8Z,11Z,14Z,17Z)/20:3(5Z,8Z,11Z)); PC(20:5(5Z,8Z,11Z,14Z,17Z)/20:3(8Z,11Z,14Z)); PC(20:5(5Z,8Z,11Z,14Z,17Z)/20:4(5Z,8Z,11Z,14Z)); PC(20:5(5Z,8Z,11Z,14Z,17Z)/20:4(8Z,11Z,14Z,17Z)); PC(20:5(5Z,8Z,11Z,14Z,17Z)/20:5(5Z,8Z,11Z,14Z,17Z)); PC(20:5(5Z,8Z,11Z,14Z,17Z)/22:0); PC(20:5(5Z,8Z,11Z,14Z,17Z)/22:1(13Z)); PC(20:5(5Z,8Z,11Z,14Z,17Z)/22:2(13Z,16Z)); PC(20:5(5Z,8Z,11Z,14Z,17Z)/22:4(7Z,10Z,13Z,16Z)); PC(20:5(5Z,8Z,11Z,14Z,17Z)/22:5(4Z,7Z,10Z,13Z,16Z)); PC(20:5(5Z,8Z,11Z,14Z,17Z)/22:5(7Z,10Z,13Z,16Z,19Z)); PC(20:5(5Z,8Z,11Z,14Z,17Z)/22:6(4Z,7Z,10Z,13Z,16Z,19Z)); PC(20:5(5Z,8Z,11Z,14Z,17Z)/24:0); PC(20:5(5Z,8Z,11Z,14Z,17Z)/24:1(15Z)); PC(20:5(5Z,8Z,11Z,14Z,17Z)/P-16:0); PC(20:5(5Z,8Z,11Z,14Z,17Z)/P-18:0); PC(20:5(5Z,8Z,11Z,14Z,17Z)/P-18:1(11Z)); PC(20:5(5Z,8Z,11Z,14Z,17Z)/P-18:1(9Z)); PC(22:0/14:0); PC(22:0/14:1(9Z)); PC(22:0/15:0); PC(22:0/16:0); PC(22:0/16:1(9Z)); PC(22:0/18:0); PC(22:0/18:1(11Z)); PC(22:0/18:1(9Z)); PC(22:0/18:2(9Z,12Z)); PC(22:0/18:3(6Z,9Z,12Z)); PC(22:0/18:3(9Z,12Z,15Z)); PC(22:0/18:4(6Z,9Z,12Z,15Z)); PC(22:0/20:0); PC(22:0/20:1(11Z)); PC(22:0/20:2(11Z,14Z)); PC(22:0/20:3(5Z,8Z,11Z)); PC(22:0/20:3(8Z,11Z,14Z)); PC(22:0/20:4(5Z,8Z,11Z,14Z)); PC(22:0/20:4(8Z,11Z,14Z,17Z)); PC(22:0/20:5(5Z,8Z,11Z,14Z,17Z)); PC(22:0/22:0); PC(22:0/22:1(13Z)); PC(22:0/22:2(13Z,16Z)); PC(22:0/22:4(7Z,10Z,13Z,16Z)); PC(22:0/22:5(4Z,7Z,10Z,13Z,16Z)); PC(22:0/22:5(7Z,10Z,13Z,16Z,19Z)); PC(22:0/22:6(4Z,7Z,10Z,13Z,16Z,19Z)); PC(22:0/24:0); PC(22:0/24:1(15Z)); PC(22:0/P-16:0); PC(22:0/P-18:0); PC(22:0/P-18:1(11Z)); PC(22:0/P-18:1(9Z)); PC(22:1(13Z)/14:0); PC(22:1(13Z)/14:1(9Z)); PC(22:1(13Z)/15:0); PC(22:1(13Z)/16:0); PC(22:1(13Z)/16:1(9Z)); PC(22:1(13Z)/18:0); PC(22:1(13Z)/18:1(9Z)); PC(22:1(13Z)/18:2(9Z,12Z)); PC(22:1(13Z)/18:3(6Z,9Z,12Z)); PC(22:1(13Z)/18:3(9Z,12Z,15Z)); PC(22:1(13Z)/18:4(6Z,9Z,12Z,15Z)); PC(22:1(13Z)/20:0); PC(22:1(13Z)/20:1(11Z)); PC(22:1(13Z)/20:2(11Z,14Z)); PC(22:1(13Z)/20:3(5Z,8Z,11Z)); PC(22:1(13Z)/20:3(8Z,11Z,14Z)); PC(22:1(13Z)/20:4(5Z,8Z,11Z,14Z)); PC(22:1(13Z)/20:4(8Z,11Z,14Z,17Z)); PC(22:1(13Z)/20:5(5Z,8Z,11Z,14Z,17Z)); PC(22:1(13Z)/22:0); PC(22:1(13Z)/22:1(13Z)); PC(22:1(13Z)/22:2(13Z,16Z)); PC(22:1(13Z)/22:4(7Z,10Z,13Z,16Z)); PC(22:1(13Z)/22:5(4Z,7Z,10Z,13Z,16Z)); PC(22:1(13Z)/22:5(7Z,10Z,13Z,16Z,19Z)); PC(22:1(13Z)/22:6(4Z,7Z,10Z,13Z,16Z,19Z)); PC(22:1(13Z)/24:0); PC(22:1(13Z)/24:1(15Z)); PC(22:1(13Z)/P-16:0); PC(22:1(13Z)/P-18:0); PC(22:1(13Z)/P-18:1(11Z)); PC(22:1(13Z)/P-18:1(9Z)); PC(22:2(13Z,16Z)/14:0); PC(22:2(13Z,16Z)/14:1(9Z)); PC(22:2(13Z,16Z)/15:0); PC(22:2(13Z,16Z)/16:0); PC(22:2(13Z,16Z)/16:1(9Z)); PC(22:2(13Z,16Z)/18:0); PC(22:2(13Z,16Z)/18:1(11Z)); PC(22:2(13Z,16Z)/18:1(9Z)); PC(22:2(13Z,16Z)/18:2(9Z,12Z)); PC(22:2(13Z,16Z)/18:3(6Z,9Z,12Z)); PC(22:2(13Z,16Z)/18:3(9Z,12Z,15Z)); PC(22:2(13Z,16Z)/18:4(6Z,9Z,12Z,15Z)); PC(22:2(13Z,16Z)/20:0); PC(22:2(13Z,16Z)/20:1(11Z)); PC(22:2(13Z,16Z)/20:2(11Z,14Z)); PC(22:2(13Z,16Z)/20:3(5Z,8Z,11Z)); PC(22:2(13Z,16Z)/20:3(8Z,11Z,14Z)); PC(22:2(13Z,16Z)/20:4(5Z,8Z,11Z,14Z)); PC(22:2(13Z,16Z)/20:4(8Z,11Z,14Z,17Z)); PC(22:2(13Z,16Z)/20:5(5Z,8Z,11Z,14Z,17Z)); PC(22:2(13Z,16Z)/22:0); PC(22:2(13Z,16Z)/22:1(13Z)); PC(22:2(13Z,16Z)/22:2(13Z,16Z)); PC(22:2(13Z,16Z)/22:4(7Z,10Z,13Z,16Z)); PC(22:2(13Z,16Z)/22:5(4Z,7Z,10Z,13Z,16Z)); PC(22:2(13Z,16Z)/22:5(7Z,10Z,13Z,16Z,19Z)); PC(22:2(13Z,16Z)/22:6(4Z,7Z,10Z,13Z,16Z,19Z)); PC(22:2(13Z,16Z)/24:0); PC(22:2(13Z,16Z)/24:1(15Z)); PC(22:2(13Z,16Z)/P-16:0); PC(22:2(13Z,16Z)/P-18:0); PC(22:2(13Z,16Z)/P-18:1(11Z)); PC(22:2(13Z,16Z)/P-18:1(9Z)); PC(22:4(7Z,10Z,13Z,16Z)/14:0); PC(22:4(7Z,10Z,13Z,16Z)/14:1(9Z)); PC(22:4(7Z,10Z,13Z,16Z)/15:0)

Protein: Multidrug resistance protein 3 (gene ABCB4, UniProt P21439, HMDBP01901, locus 7q21.1); also called ATP-binding cassette sub-family B member 4, P-glycoprotein 3 (part 1 of 10)